Model Exported from COBRA Toolbox (hongzhonglu/yeast_GEM_multi_omics_analysis): Arginine and proline metabolism
Organism: Saccharomyces cerevisiae S288C
26 reactions and 14 genes.

1. adenosylmethionine decarboxylase
   H+ + S-adenosyl-L-methionine → CO2 + S-adenosylmethioninamine  (cytoplasm)
   Genes: SPE2 [YOL052C]

2. spermidine synthase
   putrescine + S-adenosylmethioninamine → 5'-S-methyl-5'-thioadenosine + H+ + spermidine  (cytoplasm)
   Genes: SPE3 [YPR069C]

3. deoxyhypusine synthase, cytosolic/mitochondrial
   H2O + spermidine + ubiquinone-6 → 4-aminobutanal + trimethylenediamine + ubiquinol-6  (cytoplasm)
   Genes: DYS1 [YHR068W]

4. 4-Aminobutyraldehyde:NAD+ oxidoreductase
   4-aminobutanal + H2O + NADP(+) ⇌ gamma-aminobutyrate + 2 H+ + NADPH  (cytoplasm)
   Genes: HFD1 [YMR110C]
   Note: added after new annotation (PR #142)

5. 4-aminobutanal:NAD+ 1-oxidoreductase; 4-aminobutyraldehyde:NAD+ oxidoreductase
   4-aminobutanal + H2O + NAD → gamma-aminobutyrate + 2 H+ + NADH  (cytoplasm)
   Genes: HFD1 [YMR110C]
   Note: added after new annotation (PR #142)

6. spermine synthase
   S-adenosylmethioninamine + spermidine → 5'-S-methyl-5'-thioadenosine + H+ + spermine  (cytoplasm)
   Genes: SPE4 [YLR146C]

7. poylamine oxidase
   H2O + oxygen + spermine → 3-aminopropanal + hydrogen peroxide + spermidine  (cytoplasm)
   Genes: FMS1 [YMR020W]

8. spermidine acetyltransferase
   acetyl-CoA + spermidine → CoA + H+ + N(1)-acetylspermidine  (cytoplasm)

9. polyamine oxidase
   H2O + N(1)-acetylspermidine + oxygen → 3-aminopropanal + hydrogen peroxide + N-acetylputrescine  (cytoplasm)
   Genes: FMS1 [YMR020W]

10. diamine transaminase
   acetyl-CoA + spermine → CoA + H+ + N(1)-acetylspermine  (cytoplasm)
   Genes: PAA1 [YDR071C]

11. poylamine oxidase
   H2O + N(1)-acetylspermine + oxygen → 3-aminopropanal + hydrogen peroxide + N(1)-acetylspermidine  (cytoplasm)
   Genes: FMS1 [YMR020W]

12. Aminobutyraldehyde dehydrogenase
   4-aminobutanal + H2O + NAD → gamma-aminobutyrate + 2 H+ + NADH  (cytoplasm)
   Genes: ALD4 [YOR374W]

13. L-erythro-4-hydroxyglutamate:2-oxoglutarate aminotransferase
   2-oxoglutarate + erythro-4-hydroxy-L-glutamic acid → 4-hydroxy-2-oxoglutarate + L-glutamate  (cytoplasm)
   Genes: AAT2 [YLR027C]

14. glutamate 5-kinase
   ATP + L-glutamate → ADP + L-gamma-glutamyl phosphate  (cytoplasm)
   Genes: PRO1 [YDR300C]

15. glutamate-5-semialdehyde dehydrogenase
   H+ + L-gamma-glutamyl phosphate + NADPH → L-glutamic 5-semialdehyde + NADP(+) + phosphate  (cytoplasm)
   Genes: PRO2 [YOR323C]

16. L-glutamate 5-semialdehyde dehydratase
   L-glutamic 5-semialdehyde ⇌ 1-pyrroline-5-carboxylate + H+ + H2O  (cytoplasm)

17. pyrroline-5-carboxylate reductase
   1-pyrroline-5-carboxylate + 2 H+ + NADPH → L-proline + NADP(+)  (cytoplasm)
   Genes: PRO3 [YER023W]

18. L-erythro-4-hydroxyglutamate:2-oxoglutarate aminotransferase
   2-oxoglutarate + erythro-4-hydroxy-L-glutamic acid → 4-hydroxy-2-oxoglutarate + L-glutamate  (cytoplasm)
   Genes: AAT1 [YKL106W]

19. L-erythro-4-hydroxyglutamate:2-oxoglutarate aminotransferase
   2-oxoglutarate + erythro-4-hydroxy-L-glutamic acid → 4-hydroxy-2-oxoglutarate + L-glutamate  (cytoplasm)
   Genes: AAT2 [YLR027C]

20. ornithine transaminase
   2-oxoglutarate + ornithine → L-glutamate + L-glutamic 5-semialdehyde  (cytoplasm)
   Genes: CAR2 [YLR438W]

21. L-1-pyrroline-3-hydroxy-5-carboxylate spontaneous conversion to L-4-hydroxyglutamate semialdehyde
   1-pyrroline-3-hydroxy-5-carboxylic acid + H+ + H2O → L-4-hydroxyglutamic semialdehyde  (cytoplasm)

22. N4-Acetylaminobutanal:NAD+ oxidoreductase
   H2O + NAD + N4-Acetylaminobutanal ⇌ 2 H+ + NADH + 4-Acetamidobutanoate  (cytoplasm)
   Genes: HFD1 [YMR110C]
   Note: added after new annotation (PR #142)

23. R07420
   N-phosphocreatine → phosphate + creatinine  (cytoplasm)

24. ATP:L-arginine Nomega-phosphotransferase
   ADP + H+ + N(omega)-phospho-L-arginine ⇌ ATP + L-arginine  (cytoplasm)

25. L-hydroxyproline reductase (NADP)
   1-pyrroline-3-hydroxy-5-carboxylic acid + 2 H+ + NADPH → NADP(+) + trans-4-hydroxy-L-proline  (cytoplasm)
   Genes: PRO3 [YER023W]

26. trans-4-hydroxy-L-proline dehydrogenase
   NAD + trans-4-hydroxy-L-proline ⇌ 1-pyrroline-3-hydroxy-5-carboxylic acid + 2 H+ + NADH  (cytoplasm)
   Genes: PRO3 [YER023W]
   Note: New rxns from databases curation (PR #304)